One subsystem of 45254.7 (emmamglass/ProbioticsAndWomensHealth), a genome-scale metabolic model of Indolivaga capnocytophagoides: 6 reactions and 3 genes.
The model file names no subsystems; reactions are grouped by the subsystem or pathway that their identifiers have in BiGG, VMH, KEGG or MetaCyc, so a group may be only a fragment of its pathway.
The model names genes by KEGG entries, such as gpo:GPOL_c09000. These are probably homologs, not this organism's own genes.

1. Perillyl-alcohol:NAD+ oxidoreductase, EC 1.1.1.144
   Perillyl alcohol + NAD <=> Perillaldehyde + NADH + H+  (cytosol)
   Genes: ag:AAC25032

2. limonene,NADPH:oxygen oxidoreductase, EC 1.14.13.107
   (+)-Limonene + NADPH + O2 + H+ => Limonene oxide + H2O + NADP  (cytosol)
   Genes: gpo:GPOL_c09000

3. (S)-limonene,NADH:oxygen oxidoreductase, EC 1.14.13.107
   NADH + O2 + H+ + Limonene => (4S)-Limonene-1,2-epoxide + H2O + NAD  (cytosol)
   Genes: gpo:GPOL_c09000

4. Limonene 1,2-Monooxygenase, EC 1.14.13.107
   NADH + O2 + H+ + (+)-Limonene => H2O + NAD + Limonene oxide  (cytosol)
   Genes: gpo:GPOL_c09000

5. (S)-limonene,NADPH:oxygen oxidoreductase, EC 1.14.13.107
   NADPH + O2 + H+ + Limonene => H2O + NADP + (4S)-Limonene-1,2-epoxide  (cytosol)
   Genes: gpo:GPOL_c09000

6. 4-isopropenyl-7-methyloxepan-2-one lactonohydrolase, EC 3.1.1.83
   (4S,7R)-4-Isopropenyl-7-methyl-2-oxo-oxepanone + H2O => (3S)-6-Hydroxy-3-isopropenyl-heptanoate + H+  (cytosol)
   Genes: dal:Dalk_2056

Genes: ag:AAC25032, gpo:GPOL_c09000, dal:Dalk_2056

Subsystem: Limonene and pinene degradation